AGORA2 Salmonella enterica subsp enterica serovar Enteritidis str 638970 15: Thiamine metabolism
Organism: Salmonella enterica subsp enterica serovar Enteritidis str 638970 15
13 reactions and 14 genes.

1. 4-amino-5-hydroxymethyl-2-methylpyrimidine synthetase
   5-amino-1-(5-phospho-D-ribosyl)imidazole + Water => 4-Amino-5-hydroxymethyl-2-methylpyrimidine + glycolaldehyde + 0.5 O2 + hydrogenphosphate  (cytosol)
   Genes: SEEE7015_RS26755
   MetaNetX MNXR80464

2. hydroxymethylpyrimidine kinase (ATP), EC 2.7.1.49
   4-Amino-5-hydroxymethyl-2-methylpyrimidine + ATP => 4-Amino-2-methyl-5-phosphomethylpyrimidine + ADP + proton  (cytosol)
   Genes: SEEE7015_RS35935
   MetaNetX MNXR2985

3. phosphomethylpyrimidine kinase, EC 2.7.4.7
   4-Amino-2-methyl-5-phosphomethylpyrimidine + ATP => 2-Methyl-4-amino-5-hydroxymethylpyrimidine diphosphate + ADP  (cytosol)
   Genes: 938147.3.2477_18.peg
   MetaNetX MNXR69768

4. thiamine-phosphate diphosphorylase, EC 2.5.1.3
   2-Methyl-4-amino-5-hydroxymethylpyrimidine diphosphate + 4-Methyl-5-(2-phosphoethyl)-thiazole + proton => Diphosphate + Thiamin monophosphate  (cytosol)
   Genes: SEEE7015_RS26760
   MetaNetX MNXR55960

5. thiamine-phosphate kinase, EC 2.7.4.16
   ATP + Thiamin monophosphate => ADP + Thiamine diphosphate  (cytosol)
   Genes: SEEE7015_RS29425

6. Thiamine-phosphate diphosphorylase
   2-Methyl-4-amino-5-hydroxymethylpyrimidine diphosphate + 4-Methyl-5-[2-(phosphonooxy)ethyl]-1,3-thiazole-2-carboxylate + 2 proton <=> Carbon dioxide + Diphosphate + Thiamin monophosphate  (cytosol)
   Genes: 938147.3.471_5.peg

7. 4-amino-2-methyl-5-phosphomethylpyrimidine synthetase
   5-amino-1-(5-phospho-D-ribosyl)imidazole + Water + Nicotinamide adenine dinucleotide => 4-Amino-2-methyl-5-phosphomethylpyrimidine + 2 Formate + 3 proton + Nicotinamide adenine dinucleotide - reduced  (cytosol)
   MetaNetX MNXR68362

8. 4-amino-2-methyl-5-phosphomethylpyrimidine synthetase
   5-amino-1-(5-phospho-D-ribosyl)imidazole + S-Adenosyl-L-methionine => 4-Amino-2-methyl-5-phosphomethylpyrimidine + carbon monoxide + 5-Deoxyadenosine + Formate + 2 proton + L-methionine  (cytosol)
   Genes: 938147.3.470_16.peg

9. hydroxyethylthiazole kinase, EC 2.7.1.50
   4-Methyl-5-(2-hydroxyethyl)-thiazole + ATP => 4-Methyl-5-(2-phosphoethyl)-thiazole + ADP + proton  (cytosol)
   Genes: SEEE7015_RS35930
   MetaNetX MNXR2946

10. tRNA uracil 4-sulfurtransferase
   Adenylyl-[ThiS protein] + S-sulfanylcysteine-[IscS protein] + Nicotinamide adenine dinucleotide phosphate - reduced <=> AMP + HS-[IscS protein] + Nicotinamide adenine dinucleotide phosphate + Thiocarboxy-[ThiS protein]  (cytosol)
   Genes: 938147.3.1030_21.peg

11. Thiazole synthase
   1-deoxy-D-xylulose 5-phosphate + Iminoglycine + Thiocarboxy-[ThiS protein] <=> 2-[(2R,5Z)-2-Carboxy-4-methylthiazol-5(2H)-ylidene]ethyl phosphate + 2 Water + proton + [ThiS protein]  (cytosol)
   Genes: 938147.3.474.peg

12. thiazole phosphate synthesis
   ATP + L-cysteine + 1-deoxy-D-xylulose 5-phosphate + L-tyrosine => 4-Hydroxy-benzyl alcohol + 4-Methyl-5-(2-phosphoethyl)-thiazole + L-alanine + AMP + Carbon dioxide + Water + proton + Diphosphate  (cytosol)
   Genes: SEEE7015_RS26765 and unknown gene and SEEE7015_RS26775 and unknown gene and SEEE7015_RS26770 and unknown gene
   MetaNetX MNXR69971

13. thiamine kinase, EC 2.7.1.89
   ATP + Thiamin => ADP + proton + Thiamin monophosphate  (cytosol)
   Genes: SEEE7015_RS37190